Mergem of iBsu1103v2 translated to bigg (mergem v1.1.0) (felipeg210303/Bacillus_GEMs_Paper): Reactions with no subsystem (part 1 of 5)
Organism: an organism or community that the file does not name
889 reactions and 517 genes.

1. EX_cpd02274_b
   Methyl beta-D-galactoside ⇌  (extracellular space)

2. EX cpd00765 b
   L-Gulonolactone_C6H10O6 ⇌  (extracellular space)

3. EX cpd00028 b
   Heme_C34H30FeN4O4 ⇌  (extracellular space)

4. EX cpd00073 b
   Urea_CH4N2O ⇌  (extracellular space)

5. EX cpd11599 b
   3-aminobutanoic acid ⇌  (extracellular space)

6. EX cpd00305 b
   Thiamin_C12H17N4OS ⇌  (extracellular space)

7. EX cpd01055 b
   D-Allose_C6H12O6 ⇌  (extracellular space)

8. EX cpd00588 b
   Sorbitol_C6H14O6 ⇌  (extracellular space)

9. EX cpd03805 b
   2-Deoxy-D-glucose 6-phosphate ⇌  (extracellular space)

10. EX cpd00226 b
   HYXN_C5H4N4O ⇌  (extracellular space)

11. EX cpd00066 b
   L-Phenylalanine_C9H11NO2 ⇌  (extracellular space)

12. EX cpd00179 b
   Maltose_C12H22O11 ⇌  (extracellular space)

13. EX cpd00141 b
   Propionate_C3H5O2 ⇌  (extracellular space)

14. EX cpd01665 b
   D-O-Phosphoserine_C3H7NO6P ⇌  (extracellular space)

15. EX cpd00298 b
   dTMP_C10H14N2O8P ⇌  (extracellular space)

16. EX_cpd05240_b
   Amygdalin ⇌  (extracellular space)

17. EX cpd00751 b
   L-Fucose_C6H12O5 ⇌  (extracellular space)

18. EX cpd01947 b
   BDOH_C4H10O2 ⇌  (extracellular space)

19. EX cpd00001 b
   H2O_H2O ⇌  (extracellular space)

20. EX cpd11586 b
   ala-L-glu-L_C8H13N2O5 ⇌  (extracellular space)

21. EX cpd11595 b
   chromate_H2O4Cr ⇌  (extracellular space)

22. EX cpd00185 b
   D-Arabinose_C5H10O5 ⇌  (extracellular space)

23. EX cpd00079 b
   D-glucose-6-phosphate_C6H12O9P ⇌  (extracellular space)

24. EX cpd00276 b
   GLUM_C6H14NO5 ⇌  (extracellular space)

25. EX cpd11588 b
   gly-pro-L_C7H12N2O3 ⇌  (extracellular space)

26. EX cpd00550 b
   D-Serine_C3H7NO3 ⇌  (extracellular space)

27. EX cpd00644 b
   PAN_C9H16NO5 ⇌  (extracellular space)

28. EX_cpd02241_b
   D-Mannosamine ⇌  (extracellular space)

29. EX cpd11575 b
   MOPS_C7H14NO4S ⇌  (extracellular space)

30. EX cpd03696 b
   Ursin_C12H16O7 ⇌  (extracellular space)

31. EX cpd00367 b
   Cytidine_C9H13N3O5 ⇌  (extracellular space)

32. EX cpd01242 b
   Thyminose_C5H10O4 ⇌  (extracellular space)

33. EX cpd00023 b
   L-Glutamate_C5H8NO4 ⇌  (extracellular space)

34. EX cpd11577 b
   Lanthionine_C6H10N2O4S ⇌  (extracellular space)

35. EX cpd00105 b
   D-Ribose_C5H10O5 ⇌  (extracellular space)

36. EX cpd00092 b
   Uracil_C4H4N2O2 ⇌  (extracellular space)

37. EX cpd00018 b
   AMP_C10H13N5O7P ⇌  (extracellular space)

38. EX cpd01553 b
   Saligenin_C7H8O2 ⇌  (extracellular space)

39. EX cpd11579 b
   ethanesulfonate_C2H5O3S ⇌  (extracellular space)

40. EX cpd00076 b
   Sucrose_C12H22O11 ⇌  (extracellular space)

41. EX cpd00988 b
   3'-AMP_C10H13N5O7P ⇌  (extracellular space)

42. EX cpd00415 b
   Quinol_C6H6O2 ⇌  (extracellular space)

43. EX cpd01187 b
   D-Gulitol_C6H14O6 ⇌  (extracellular space)

44. EX cpd00041 b
   L-Aspartate_C4H6NO4 ⇌  (extracellular space)

45. EX cpd01217 b
   Xanthosine_C10H12N4O6 ⇌  (extracellular space)

46. EX cpd00108 b
   Galactose_C6H12O6 ⇌  (extracellular space)

47. EX cpd00064 b
   Ornithine_C5H13N2O2 ⇌  (extracellular space)

48. EX cpd00089 b
   Glucose-1-phosphate_C6H12O9P ⇌  (extracellular space)

49. EX cpd03198 b
   Melibiose_C12H22O11 ⇌  (extracellular space)

50. EX cpd00009 b
   Phosphate_HO4P ⇌  (extracellular space)

51. EX cpd00274 b
   Citrulline_C6H13N3O3 ⇌  (extracellular space)

52. EX cpd00100 b
   Glycerol_C3H8O3 ⇌  (extracellular space)

53. EX cpd01171 b
   Dulcose_C6H14O6 ⇌  (extracellular space)

54. EX cpd01981 b
   5-Methylthio-D-ribose_C6H12O4S ⇌  (extracellular space)

55. EX cpd00637 b
   D-Methionine_C5H11NO2S ⇌  (extracellular space)

56. EX cpd00035 b
   L-Alanine_C3H7NO2 ⇌  (extracellular space)

57. EX cpd10515 b
   Fe2+_Fe ⇌  (extracellular space)

58. EX cpd00162 b
   Aminoethanol_C2H8NO ⇌  (extracellular space)

59. EX cpd00030 b
   Mn2+_Mn ⇌  (extracellular space)

60. EX cpd00215 b
   Pyridoxal_C8H9NO3 ⇌  (extracellular space)

61. EX cpd00311 b
   Guanosine_C10H13N5O5 ⇌  (extracellular space)

62. EX cpd00012 b
   PPi_H2O7P2 ⇌  (extracellular space)

63. EX cpd00138 b
   D-Mannose_C6H12O6 ⇌  (extracellular space)

64. EX cpd00119 b
   L-Histidine_C6H9N3O2 ⇌  (extracellular space)

65. EX cpd00054 b
   L-Serine_C3H7NO3 ⇌  (extracellular space)

66. EX cpd00137 b
   Citrate_C6H5O7 ⇌  (extracellular space)

67. EX cpd00314 b
   D-Mannitol_C6H14O6 ⇌  (extracellular space)

68. EX cpd00067 b
   H+_H ⇌  (extracellular space)

69. EX cpd03161 b
   Phenethylamine_C8H12N ⇌  (extracellular space)

70. EX cpd04098 b
   Arsenite_H3O3As ⇌  (extracellular space)

71. EX cpd00084 b
   L-Cysteine_C3H7NO2S ⇌  (extracellular space)

72. EX cpd00382 b
   Melitose_C18H32O16 ⇌  (extracellular space)

73. EX cpd00281 b
   GABA_C4H9NO2 ⇌  (extracellular space)

74. EX cpd00609 b
   D-Glucarate_C6H8O8 ⇌  (extracellular space)

75. EX cpd00126 b
   GMP_C10H13N5O8P ⇌  (extracellular space)

76. EX cpd00154 b
   Xylose_C5H10O5 ⇌  (extracellular space)

77. EX cpd04761 b
   Ferroxamine_C25H46FeN6O8 ⇌  (extracellular space)

78. EX cpd00129 b
   L-Proline_C5H8NO2 ⇌  (extracellular space)

79. EX cpd05190 b
   Djenkolate_C7H14N2O4S2 ⇌  (extracellular space)

80. EX cpd00870 b
   gamma-butyrobetaine_C7H15NO2 ⇌  (extracellular space)

81. EX cpd00284 b
   6-Phospho-D-gluconate_C6H11O10P ⇌  (extracellular space)

82. EX_cpd11597_b
   ARSENOBETAINE ⇌  (extracellular space)

83. EX cpd00033 b
   Glycine_C2H5NO2 ⇌  (extracellular space)

84. EX cpd00058 b
   Cu2+_Cu ⇌  (extracellular space)

85. EX cpd00464 b
   alpha-Tolualdehyde_C8H8O ⇌  (extracellular space)

86. EX cpd01012 b
   Cd2+_Cd ⇌  (extracellular space)

87. EX cpd08023 b
   methanesulfonate_CH3O3S ⇌  (extracellular space)

88. EX cpd03454 b
   3'-CMP_C9H13N3O8P ⇌  (extracellular space)

89. EX cpd00051 b
   L-Arginine_C6H15N4O2 ⇌  (extracellular space)

90. EX cpd00421 b
   Triphosphate_HO10P3 ⇌  (extracellular space)

91. EX cpd11574 b
   Molybdate_H2MoO4 ⇌  (extracellular space)

92. EX cpd00121 b
   L-Inositol_C6H12O6 ⇌  (extracellular space)

93. EX cpd00432 b
   meso-Tartrate_C4H4O6 ⇌  (extracellular space)

94. EX cpd00531 b
   Hg2+_Hg ⇌  (extracellular space)

95. EX cpd00169 b
   3-Phosphoglycerate_C3H5O7P ⇌  (extracellular space)

96. EX cpd00386 b
   D-Malate_C4H4O5 ⇌  (extracellular space)

97. EX cpd00541 b
   Lipoate_C8H13O2S2 ⇌  (extracellular space)

98. EX cpd03048 b
   Isethionate_C2H5O4S ⇌  (extracellular space)

99. EX_cpd08306_b
   Butyro-betaine ⇌  (extracellular space)

100. EX cpd00132 b
   L-Asparagine_C4H8N2O3 ⇌  (extracellular space)

101. EX cpd00072 b
   D-fructose-6-phosphate_C6H12O9P ⇌  (extracellular space)

102. EX cpd00061 b
   Phosphoenolpyruvate_C3H3O6P ⇌  (extracellular space)

103. EX_cpd11416_b
   Biomass ⇌  (extracellular space)

104. EX_cpd11584_b
   Ala-His ⇌  (extracellular space)

105. EX_cpd03884_b
   D-Psicose ⇌  (extracellular space)

106. EX cpd01200 b
   Palatinose_C12H22O11 ⇌  (extracellular space)

107. EX cpd00652 b
   D-Mucic acid ⇌  (extracellular space)

108. EX cpd00207 b
   Guanine_C5H5N5O ⇌  (extracellular space)

109. EX cpd01030 b
   Salicin_C13H18O7 ⇌  (extracellular space)

110. EX cpd00158 b
   CELB_C12H22O11 ⇌  (extracellular space)

111. EX cpd00218 b
   Niacin_C6H4NO2 ⇌  (extracellular space)

112. EX cpd00182 b
   Adenosine_C10H13N5O4 ⇌  (extracellular space)

113. EX cpd01570 b
   2',3'-Cyclic AMP ⇌  (extracellular space)

114. EX cpd11592 b
   gly-glu-L_C7H11N2O5 ⇌  (extracellular space)

115. EX cpd00381 b
   L-Cystine_C6H12N2O4S2 ⇌  (extracellular space)

116. EX cpd00047 b
   Formate_CHO2 ⇌  (extracellular space)

117. EX cpd00020 b
   Pyruvate_C3H3O3 ⇌  (extracellular space)

118. EX cpd11581 b
   gly-asn-L_C6H11N3O4 ⇌  (extracellular space)

119. EX cpd10516 b
   fe3_Fe ⇌  (extracellular space)

120. EX cpd01092 b
   Allantoin_C4H6N4O3 ⇌  (extracellular space)

121. EX cpd00393 b
   Folate_C19H17N7O6 ⇌  (extracellular space)

122. EX cpd00209 b
   Nitrate_NO3 ⇌  (extracellular space)

123. EX cpd00053 b
   L-Glutamine_C5H10N2O3 ⇌  (extracellular space)

124. EX cpd00492 b
   N-Acetyl-D-mannosamine_C8H15NO6 ⇌  (extracellular space)

125. EX cpd00727 b
   2-Phosphoglycolate_C2H3O6P ⇌  (extracellular space)

126. EX cpd03091 b
   5'-Deoxyadenosine_C10H13N5O3 ⇌  (extracellular space)

127. EX cpd00395 b
   L-Cysteate_C3H6NO5S ⇌  (extracellular space)

128. EX cpd00396 b
   L-Rhamnose_C6H12O5 ⇌  (extracellular space)

129. EX cpd00104 b
   BIOT_C10H15N2O3S ⇌  (extracellular space)

130. EX cpd00793 b
   Thiamine phosphate ⇌  (extracellular space)

131. EX cpd00220 b
   Riboflavin_C17H20N4O6 ⇌  (extracellular space)

132. EX cpd00091 b
   UMP_C9H12N2O9P ⇌  (extracellular space)

133. EX cpd00249 b
   Uridine_C9H12N2O6 ⇌  (extracellular space)

134. EX cpd08376 b
   2-(beta-D-Glucosyl)-sn-glycerol_C9H18O8 ⇌  (extracellular space)

135. EX cpd00700 b
   AMP 2'-phosphate ⇌  (extracellular space)

136. EX cpd00219 b
   Prephenate_C10H8O6 ⇌  (extracellular space)

137. EX cpd11590 b
   met-L-ala-L_C8H15N2O3S ⇌  (extracellular space)

138. EX cpd00971 b
   Na+_Na ⇌  (extracellular space)

139. EX_cpd01939_b
   Uridine 2'-phosphate ⇌  (extracellular space)

140. EX cpd00322 b
   L-Isoleucine_C6H13NO2 ⇌  (extracellular space)

141. EX cpd00485 b
   D-Mannose1-phosphate_C6H12O9P ⇌  (extracellular space)

142. EX cpd00085 b
   beta-Alanine_C3H7NO2 ⇌  (extracellular space)

143. EX cpd00069 b
   L-Tyrosine_C9H11NO3 ⇌  (extracellular space)

144. EX cpd00184 b
   Thymidine_C10H14N2O5 ⇌  (extracellular space)

145. EX cpd11594 b
   Dextrin_C36H62O31 ⇌  (extracellular space)

146. EX cpd00266 b
   Carnitine_C7H15NO3 ⇌  (extracellular space)

147. EX cpd00654 b
   Deoxycytidine_C9H13N3O4 ⇌  (extracellular space)

148. EX cpd00098 b
   Choline_C5H14NO ⇌  (extracellular space)

149. EX cpd00423 b
   Vitamin B12r ⇌  (extracellular space)

150. EX cpd00063 b
   Ca2+_Ca ⇌  (extracellular space)

151. EX cpd00046 b
   CMP_C9H13N3O8P ⇌  (extracellular space)

152. EX cpd01572 b
   2',3'-Cyclic UMP ⇌  (extracellular space)

153. EX cpd00027 b
   D-Glucose_C6H12O6 ⇌  (extracellular space)

154. EX cpd00235 b
   D-mannose-6-phosphate_C6H12O9P ⇌  (extracellular space)

155. EX cpd11589 b
   gly-asp-L_C6H9N2O5 ⇌  (extracellular space)

156. EX cpd00164 b
   Glucuronate_C6H9O7 ⇌  (extracellular space)

157. EX cpd00106 b
   Fumarate_C4H2O4 ⇌  (extracellular space)

158. EX cpd00159 b
   L-Lactate_C3H5O3 ⇌  (extracellular space)

159. EX cpd00060 b
   L-Methionine_C5H11NO2S ⇌  (extracellular space)

160. EX cpd00048 b
   Sulfate_O4S ⇌  (extracellular space)

161. EX cpd00036 b
   Succinate_C4H4O4 ⇌  (extracellular space)

162. EX cpd00117 b
   D-Alanine_C3H7NO2 ⇌  (extracellular space)

163. EX cpd00082 b
   D-Fructose_C6H12O6 ⇌  (extracellular space)

164. EX cpd01415 b
   Thioglycolate_C2H3O2S ⇌  (extracellular space)

165. EX cpd01262 b
   Amylotriose_C18H32O16 ⇌  (extracellular space)

166. EX cpd00142 b
   Acetoacetate_C4H5O3 ⇌  (extracellular space)

167. EX cpd01622 b
   Trimetaphosphate_O9P3 ⇌  (extracellular space)

168. EX cpd03724 b
   Ferrichrome_C27H45FeN9O12 ⇌  (extracellular space)

169. EX_cpd03424_b
   Vitamin B12 ⇌  (extracellular space)

170. EX cpd00186 b
   D-Glutamate_C5H8NO4 ⇌  (extracellular space)

171. EX cpd00029 b
   Acetate_C2H3O2 ⇌  (extracellular space)

172. EX cpd00156 b
   L-Valine_C5H11NO2 ⇌  (extracellular space)

173. EX cpd00040 b
   Glyoxalate_C2HO3 ⇌  (extracellular space)

174. EX cpd00176 b
   2-keto-3-deoxygluconate_C6H9O6 ⇌  (extracellular space)

175. EX cpd01132 b
   Puromycin_C22H30N7O5 ⇌  (extracellular space)

176. EX cpd00161 b
   L-Threonine_C4H9NO3 ⇌  (extracellular space)

177. EX cpd00075 b
   Nitrite_NO2 ⇌  (extracellular space)

178. EX cpd15378 b
   4-Hydroxy-benzylalcohol_C7H8O2 ⇌  (extracellular space)

179. EX cpd00013 b
   NH3_H4N ⇌  (extracellular space)

180. EX cpd00065 b
   L-Tryptophan_C11H12N2O2 ⇌  (extracellular space)

181. EX cpd00024 b
   2-Oxoglutarate_C5H4O5 ⇌  (extracellular space)

182. EX cpd00232 b
   Neu5Ac_C11H18NO9 ⇌  (extracellular space)

183. EX cpd00309 b
   XAN_C5H4N4O2 ⇌  (extracellular space)

184. EX cpd00039 b
   L-Lysine_C6H15N2O2 ⇌  (extracellular space)

185. EX_cpd05158_b
   Gentiobiose ⇌  (extracellular space)

186. EX cpd00307 b
   Cytosine_C4H5N3O ⇌  (extracellular space)

187. EX cpd00244 b
   Ni2+_Ni ⇌  (extracellular space)

188. EX cpd00285 b
   Phosphoethanolamine_C2H8NO4P ⇌  (extracellular space)

189. EX cpd11591 b
   Gly-Met_C7H14N2O3S ⇌  (extracellular space)

190. EX cpd00254 b
   Mg_Mg ⇌  (extracellular space)

191. EX cpd11582 b
   ala-L-Thr-L_C7H14N2O4 ⇌  (extracellular space)

192. EX cpd00128 b
   Adenine_C5H5N5 ⇌  (extracellular space)

193. EX cpd00457 b
   Phosphocholine_C5H14NO4P ⇌  (extracellular space)

194. EX cpd00157 b
   Glycerone_C3H6O3 ⇌  (extracellular space)

195. EX cpd00239 b
   H2S_H2S ⇌  (extracellular space)

196. EX cpd00210 b
   Taurine_C2H7NO3S ⇌  (extracellular space)

197. EX cpd00738 b
   phosphoserine_C3H7NO6P ⇌  (extracellular space)

198. EX cpd00034 b
   Zn2+_Zn ⇌  (extracellular space)

199. EX cpd00288 b
   D-Glucosamine phosphate ⇌  (extracellular space)

200. EX cpd00149 b
   Co2+_Co ⇌  (extracellular space)

201. EX cpd11580 b
   Gly-Gln_C7H13N3O4 ⇌  (extracellular space)

202. EX cpd00216 b
   Chorismate_C10H8O6 ⇌  (extracellular space)

203. EX cpd00438 b
   Deoxyadenosine_C10H13N5O3 ⇌  (extracellular space)

204. EX cpd00107 b
   L-Leucine_C6H13NO2 ⇌  (extracellular space)

205. EX cpd11583 b
   Ala-Leu_C9H18N2O3 ⇌  (extracellular space)

206. EX_cpd01991_b
   2'-Cytidylic acid ⇌  (extracellular space)

207. EX cpd11596 b
   butanesulfonate_C4H9O3S ⇌  (extracellular space)

208. EX cpd00146 b
   Carbamoylphosphate_CH3NO5P ⇌  (extracellular space)

209. EX cpd00007 b
   O2_O2 ⇌  (extracellular space)

210. EX cpd00417 b
   L-Lyxitol_C5H12O5 ⇌  (extracellular space)

211. EX cpd00989 b
   3'-UMP_C9H12N2O9P ⇌  (extracellular space)

212. EX cpd00011 b
   CO2_CO2 ⇌  (extracellular space)

213. EX cpd00212 b
   L-Sorbose_C6H12O6 ⇌  (extracellular space)

214. EX cpd01571 b
   2',3'-Cyclic CMP ⇌  (extracellular space)

215. EX cpd00300 b
   Urate_C5H4N4O3 ⇌  (extracellular space)

216. EX cpd09878 b
   Sulfoacetate_C2H2O5S ⇌  (extracellular space)

217. EX cpd11585 b
   L-alanylglycine_C5H10N2O3 ⇌  (extracellular space)

218. EX cpd00205 b
   K+_K ⇌  (extracellular space)

219. EX cpd01048 b
   Arsenate_HO4As ⇌  (extracellular space)

220. EX cpd00280 b
   D-Galacturonate_C6H9O7 ⇌  (extracellular space)

221. EX cpd00208 b
   LACT_C12H22O11 ⇌  (extracellular space)

222. EX_cpd08305_b
   crotonobetaine ⇌  (extracellular space)

223. EX cpd00080 b
   Glycerol-3-phosphate_C3H8O6P ⇌  (extracellular space)

224. EX cpd00383 b
   Shikimate_C7H9O5 ⇌  (extracellular space)

225. EX cpd00482 b
   2-Phospho-D-glycerate_C3H5O7P ⇌  (extracellular space)

226. EX cpd00540 b
   BET_C5H11NO2 ⇌  (extracellular space)

227. EX_cpd11598_b
   Antimonite_Sb ⇌  (extracellular space)

228. EX cpd08928 b
   L-Threonine phosphate ⇌  (extracellular space)

229. EX cpd00363 b
   Ethanol_C2H6O ⇌  (extracellular space)

230. EX cpd01293 b
   5-Oxoproline_C5H6NO3 ⇌  (extracellular space)

231. EX cpd00139 b
   Glycolate_C2H3O3 ⇌  (extracellular space)

232. EX cpd00155 b
   Glycogen_C30H52O26 ⇌  (extracellular space)

233. EX cpd11593 b
   ala-L-asp-L_C7H11N2O5 ⇌  (extracellular space)

234. EX cpd00222 b
   GLCN_C6H11O7 ⇌  (extracellular space)

235. EX cpd00794 b
   TRHL_C12H22O11 ⇌  (extracellular space)

236. EX cpd00130 b
   L-Malate_C4H4O5 ⇌  (extracellular space)

237. EX cpd00122 b
   N-Acetyl-D-glucosamine_C8H15NO6 ⇌  (extracellular space)

238. EX_cpd00224_b
   L-Arabinose ⇌  (extracellular space)

239. EX cpd03535 b
   Phosphoarginine_C6H14N4O5P ⇌  (extracellular space)

240. EX cpd07061 b
   Stachydrine_C7H13NO2 ⇌  (extracellular space)

241. EX cpd03701 b
   Gp_C10H13N5O8P ⇌  (extracellular space)

242. EX cpd03727 b
   Ectoine_C6H10N2O2 ⇌  (extracellular space)

243. EX cpd00246 b
   Inosine_C10H12N4O5 ⇌  (extracellular space)

244. EX_cpd04097_b
   Pb ⇌  (extracellular space)

245. EX cpd01017 b
   Cys-Gly_C5H10N2O3S ⇌  (extracellular space)

246. EX cpd00681 b
   Choline sulfate ⇌  (extracellular space)

247. EX cpd11587 b
   Ala-Gln_C8H15N3O4 ⇌  (extracellular space)

248. EX cpd15585 b
   beta-Methylglucoside_C7H14O6 ⇌  (extracellular space)

249. EX cpd11578 b
   hexanesulfonate_C6H13O3S ⇌  (extracellular space)

250. Generic lipid content reaction
   Generic lipid content → 6.06e-05 phosphatidylethanolamine ditetradecanoyl + 5.57e-05 phosphatidylethanolamine dihexadecanoyl + 5.15e-05 phosphatidylethanolamine dioctadecanoyl + 5.78e-05 Phosphatidylglycerol ditetradecanoyl + 5.33e-05 Phosphatidylglycerol dihexadecanoyl + 4.95e-05 Phosphatidylglycerol dioctadecanoyl + 5.35e-05 Diisoheptadecanoylphosphatidylethanolamine + 5.35e-05 Dianteisoheptadecanoylphosphatidylethanolamine + 6.06e-05 Diisotetradecanoylphosphatidylethanolamine + 5.8e-05 Diisopentadecanoylphosphatidylethanolamine + 5.8e-05 Dianteisopentadecanoylphosphatidylethanolamine + 5.57e-05 Diisohexadecanoylphosphatidylethanolamine + 5.14e-05 Diisoheptadecanoylphosphatidylglycerol + 5.14e-05 Dianteisoheptadecanoylphosphatidylglycerol + 5.78e-05 Diisotetradecanoylphosphatidylglycerol + 5.55e-05 Diisopentadecanoylphosphatidylglycerol + 5.55e-05 Dianteisopentadecanoylphosphatidylglycerol + 5.33e-05 Diisohexadecanoylphosphatidylglycerol + 2.85e-05 Palmitoylcardiolipin (B. subtilis) + 3.11e-05 Myristoylcardiolipin (B. subtilis) + 2.63e-05 Stearoylcardiolipin (B. subtilis) + 2.74e-05 Isoheptadecanoylcardiolipin (B. subtilis) + 2.74e-05 Anteisoheptadecanoylcardiolipin (B. subtilis) + 2.97e-05 Isopentadecanoylcardiolipin (B. subtilis) + 2.97e-05 Anteisopentadecanoylcardiolipin (B. subtilis) + 2.85e-05 Isohexadecanoylcardiolipin (B. subtilis)  (cytosol)
   Genes: none (spontaneous)

251. Lipid composition reaction (B. subtilis)
   0.01816 phosphatidylethanolamine ditetradecanoyl + 0.07327 phosphatidylethanolamine dihexadecanoyl + 0.02483 phosphatidylethanolamine dioctadecanoyl + 0.005699 Phosphatidylglycerol ditetradecanoyl + 0.02308 Phosphatidylglycerol dihexadecanoyl + 0.007846 Phosphatidylglycerol dioctadecanoyl + 0.05369 Diisoheptadecanoylphosphatidylethanolamine + 0.1262 Dianteisoheptadecanoylphosphatidylethanolamine + 0.008684 Diisotetradecanoylphosphatidylethanolamine + 0.1459 Diisopentadecanoylphosphatidylethanolamine + 0.2473 Dianteisopentadecanoylphosphatidylethanolamine + 0.0341 Diisohexadecanoylphosphatidylethanolamine + 0.008709 Triglucosyl-1,2 dipalmitoylglycerol + 0.002095 Triglucosyl-1,2 dimyristoylglycerol + 0.003029 Triglucosyl-1,2 distearoylglycerol + 0.006468 Triglucosyl-1,2 diisoheptadecanoylglycerol + 0.0152 Triglucosyl-1,2 dianteisoheptadecanoylglycerol + 0.001002 Triglucosyl-1,2 diisotetradecanoylglycerol + 0.0171 Triglucosyl-1,2 diisopentadecanoylglycerol + 0.02897 Triglucosyl-1,2 dianteisopentadecanoylglycerol + 0.004053 Triglucosyl-1,2 diisohexadecanoylglycerol + 0.01694 Diisoheptadecanoylphosphatidylglycerol + 0.03982 Dianteisoheptadecanoylphosphatidylglycerol + 0.002726 Diisotetradecanoylphosphatidylglycerol + 0.04589 Diisopentadecanoylphosphatidylglycerol + 0.07776 Dianteisopentadecanoylphosphatidylglycerol + 0.01074 Diisohexadecanoylphosphatidylglycerol + 0.01447 Diglucosyl-1,2 dipalmitoylglycerol + 0.003517 Diglucosyl-1,2 dimyristoylglycerol + 0.004989 Diglucosyl-1,2 distearoylglycerol + 0.0107 Diglucosyl-1,2 diisoheptadecanoylglycerol + 0.02515 Diglucosyl-1,2 dianteisoheptadecanoylglycerol + 0.001682 Diglucosyl-1,2 diisotetradecanoylglycerol + 0.02855 Diglucosyl-1,2 diisopentadecanoylglycerol + 0.04838 Diglucosyl-1,2 dianteisopentadecanoylglycerol + 0.006735 Diglucosyl-1,2 diisohexadecanoylglycerol + 0.01119 Monoglucosyl-1,2 dipalmitoylglycerol + 0.00276 Monoglucosyl-1,2 dimyristoylglycerol + 0.003807 Monoglucosyl-1,2 distearoylglycerol + 0.008216 Monoglucosyl-1,2 diisoheptadecanoylglycerol + 0.01931 Monoglucosyl-1,2 dianteisoheptadecanoylglycerol + 0.00132 Monoglucosyl-1,2 diisotetradecanoylglycerol + 0.02224 Monoglucosyl-1,2 diisopentadecanoylglycerol + 0.03768 Monoglucosyl-1,2 dianteisopentadecanoylglycerol + 0.005208 Monoglucosyl-1,2 diisohexadecanoylglycerol + 0.002845 Palmitoyllysylphophatidylglycerol + 0.0006934 Myristoyllysylphophatidylglycerol + 0.0009777 Stearoyllysylphophatidylglycerol + 0.0021 Isoheptadecanoyllysylphophatidylglycerol + 0.004935 Anteisoheptadecanoyllysylphophatidylglycerol + 0.0003316 Isotetradecanoyllysylphophatidylglycerol + 0.005621 Isopentadecanoyllysylphophatidylglycerol + 0.009523 Anteisopentadecanoyllysylphophatidylglycerol + 0.001324 Isohexadecanoyllysylphophatidylglycerol + 0.0005977 Palmitoylcardiolipin (B. subtilis) + 0.0001484 Myristoylcardiolipin (B. subtilis) + 0.0002022 Stearoylcardiolipin (B. subtilis) + 0.0004375 Isoheptadecanoylcardiolipin (B. subtilis) + 0.001028 Anteisoheptadecanoylcardiolipin (B. subtilis) + 0.001192 Isopentadecanoylcardiolipin (B. subtilis) + 0.002019 Anteisopentadecanoylcardiolipin (B. subtilis) + 0.0002781 Isohexadecanoylcardiolipin (B. subtilis) ⇌ Lipid composition of B. subtilis  (cytosol)
   Genes: GAPFILLING

252. Lipid composition reaction (B. subtilis)
   0.0115188 Phosphatidylglycerol ditetradecanoyl + 0.0466491 Phosphatidylglycerol dihexadecanoyl + 0.0158583 Phosphatidylglycerol dioctadecanoyl + 0.0176025 Triglucosyl-1,2 dipalmitoylglycerol + 0.00423439 Triglucosyl-1,2 dimyristoylglycerol + 0.00612218 Triglucosyl-1,2 distearoylglycerol + 0.0130731 Triglucosyl-1,2 diisoheptadecanoylglycerol + 0.0307221 Triglucosyl-1,2 dianteisoheptadecanoylglycerol + 0.00202523 Triglucosyl-1,2 diisotetradecanoylglycerol + 0.0345623 Triglucosyl-1,2 diisopentadecanoylglycerol + 0.0585539 Triglucosyl-1,2 dianteisopentadecanoylglycerol + 0.00819188 Triglucosyl-1,2 diisohexadecanoylglycerol + 0.0342389 Diisoheptadecanoylphosphatidylglycerol + 0.0804838 Dianteisoheptadecanoylphosphatidylglycerol + 0.00550976 Diisotetradecanoylphosphatidylglycerol + 0.0927524 Diisopentadecanoylphosphatidylglycerol + 0.157168 Dianteisopentadecanoylphosphatidylglycerol + 0.0217076 Diisohexadecanoylphosphatidylglycerol + 0.0292466 Diglucosyl-1,2 dipalmitoylglycerol + 0.00710852 Diglucosyl-1,2 dimyristoylglycerol + 0.0100837 Diglucosyl-1,2 distearoylglycerol + 0.0216267 Diglucosyl-1,2 diisoheptadecanoylglycerol + 0.0508329 Diglucosyl-1,2 dianteisoheptadecanoylglycerol + 0.00339964 Diglucosyl-1,2 diisotetradecanoylglycerol + 0.057705 Diglucosyl-1,2 diisopentadecanoylglycerol + 0.0977851 Diglucosyl-1,2 dianteisopentadecanoylglycerol + 0.0136127 Diglucosyl-1,2 diisohexadecanoylglycerol + 0.0226171 Monoglucosyl-1,2 dipalmitoylglycerol + 0.00557848 Monoglucosyl-1,2 dimyristoylglycerol + 0.00769467 Monoglucosyl-1,2 distearoylglycerol + 0.0166061 Monoglucosyl-1,2 diisoheptadecanoylglycerol + 0.0390292 Monoglucosyl-1,2 dianteisoheptadecanoylglycerol + 0.00266797 Monoglucosyl-1,2 diisotetradecanoylglycerol + 0.0449513 Monoglucosyl-1,2 diisopentadecanoylglycerol + 0.0761584 Monoglucosyl-1,2 dianteisopentadecanoylglycerol + 0.0105264 Monoglucosyl-1,2 diisohexadecanoylglycerol + 0.00575028 Palmitoyllysylphophatidylglycerol + 0.00140149 Myristoyllysylphophatidylglycerol + 0.00197612 Stearoyllysylphophatidylglycerol + 0.0042445 Isoheptadecanoyllysylphophatidylglycerol + 0.00997457 Anteisoheptadecanoyllysylphophatidylglycerol + 0.000670226 Isotetradecanoyllysylphophatidylglycerol + 0.0113611 Isopentadecanoyllysylphophatidylglycerol + 0.0192478 Anteisopentadecanoyllysylphophatidylglycerol + 0.00267606 Isohexadecanoyllysylphophatidylglycerol + 0.00120806 Palmitoylcardiolipin (B. subtilis) + 0.000299945 Myristoylcardiolipin (B. subtilis) + 0.000408685 Stearoylcardiolipin (B. subtilis) + 0.00088427 Isoheptadecanoylcardiolipin (B. subtilis) + 0.00207778 Anteisoheptadecanoylcardiolipin (B. subtilis) + 0.00240926 Isopentadecanoylcardiolipin (B. subtilis) + 0.00408078 Anteisopentadecanoylcardiolipin (B. subtilis) + 0.000562093 Isohexadecanoylcardiolipin (B. subtilis) ⇌ Lipid composition of B. subtilis  (cytosol)
   Genes: GROWMATCH

253. Biomass
   105 H2O_H2O + 105.003 ATP_C10H13N5O13P3 + 0.01822 NAD_C21H26N7O14P2 + 0.0002367 NADPH_C21H27N7O17P3 + 0.001053 NADP_C21H26N7O17P3 + 0.000127618 CoA_C21H33N7O16P3S + 0.0008548 PPi_H2O7P2 + 1e-06 FAD_C27H31N9O15P2 + 1e-06 Pyridoxal phosphate + 0.005253 AMP_C10H13N5O7P + 1e-06 Heme_C34H30FeN4O4 + 0.0002215 GDP_C10H13N5O11P2 + 0.0004883 GTP_C10H13N5O14P3 + 0.001153 CMP_C9H13N3O8P + 0.0006105 CTP_C9H13N3O14P3 + 1e-06 TPP_C12H17N4O7P2S + 0.002983 Ca2+_Ca + 0.0002924 CDP_C9H13N3O11P2 + 0.0005939 GMP_C10H13N5O8P + 0.000206831 10-Formyltetrahydrofolate_C20H21N7O7 + 0.6576 K+_K + 0.09474 Mg_Mg + 0.003209 fe3_Fe + 0.00014977 mql7 + 0.026 DNA_C15H23O13P2R3 + 0.0655 mRNA + 0.5284 Protein + 0.000273109 ACP_C11H21N2O7PRS + 1e-06 Protein N6-(lipoyl)lysine + 0.2242 Cell wall of B. subtilis + 0.0304 Lipoteichoic acid content + 0.076 Lipid composition of B. subtilis ⇌ 104.997 ADP_C10H13N5O10P2 + 104.987 Phosphate_HO4P + Biomass + 0.000273109 apo-ACP_HOR + 1e-06 Apoprotein  (cytosol)
   Genes: GAPFILLING

254. CoAapo-[acyl-carrier-protein] pantetheinephosphotransferase
   CoA_C21H33N7O16P3S + apo-ACP_HOR ⇌ Adenosine 3-5-bisphosphate + ACP_C11H21N2O7PRS  (cytosol)
   Genes: peg.462 and peg.1594

255. stearyl-ACP:[acyl-carrier-protein] transferase, EC 2.3.1.3
   CoA_C21H33N7O16P3S + Octodecanoyl-ACP ⇌ strcoa_C39H67N7O17P3S + ACP_C11H21N2O7PRS  (cytosol)
   Genes: peg.1592

256. tetradecanoyl-ACP:[acyl-carrier-protein] transferase, EC 2.3.1.1
   CoA_C21H33N7O16P3S + Myristoyl-ACP_C25H47N2O8PRS ⇌ Myristoyl-CoA_C35H59N7O17P3S + ACP_C11H21N2O7PRS  (cytosol)
   Genes: peg.1592

257. 14-methyl-pentadecanoyl-ACP:[acyl-carrier-protein] transferase, EC 2.3.1.0
   CoA_C21H33N7O16P3S + 14-methyl-pentadecanoyl-ACP ⇌ fa6coa + ACP_C11H21N2O7PRS  (cytosol)
   Genes: peg.1592

258. 12-methyl-tridecanoyl-ACP:[acyl-carrier-protein] transferase, EC 2.3.1.0
   CoA_C21H33N7O16P3S + 12-methyl-tridecanoyl-ACP ⇌ fa1coa + ACP_C11H21N2O7PRS  (cytosol)
   Genes: peg.1592

259. 15-methyl-hexa-decanoyl-ACP:[acyl-carrier-protein] transferase, EC 2.3.1.0
   CoA_C21H33N7O16P3S + 15-methyl-hexa-decanoyl-ACP ⇌ fa11coa + ACP_C11H21N2O7PRS  (cytosol)
   Genes: peg.1592

260. 13-methyl-tetra-decanoyl-ACP:[acyl-carrier-protein] transferase, EC 2.3.1.0
   CoA_C21H33N7O16P3S + 13-methyl-tetra-decanoyl-ACP ⇌ fa3coa + ACP_C11H21N2O7PRS  (cytosol)
   Genes: peg.1592

261. 14-methyl-hexa-decanoyl-ACP:[acyl-carrier-protein] transferase, EC 2.3.1.0
   CoA_C21H33N7O16P3S + 14-methyl-hexa-decanoyl-ACP ⇌ fa12coa + ACP_C11H21N2O7PRS  (cytosol)
   Genes: peg.1592

262. 12-methyl-tetra-decanoyl-ACP:[acyl-carrier-protein] transferase, EC 2.3.1.0
   CoA_C21H33N7O16P3S + 12-methyl-tetra-decanoyl-ACP ⇌ fa4coa + ACP_C11H21N2O7PRS  (cytosol)
   Genes: peg.1592

263. 2-methylpropionyl-CoA:[acyl-carrier-protein] transferase, EC 2.3.1.0
   Isobutyryl-CoA_C25H39N7O17P3S + ACP_C11H21N2O7PRS ⇌ CoA_C21H33N7O16P3S + isobutyryl-ACP  (cytosol)
   Genes: peg.1592

264. fatty-acid--CoA ligase (hexadecenoate), peroxisomal, EC 6.2.1.3
   ATP_C10H13N5O13P3 + CoA_C21H33N7O16P3S + H+_H + hexadecenoate → PPi_H2O7P2 + AMP_C10H13N5O7P + Hexadecenoyl-CoA  (cytosol)
   Genes: peg.1027 or peg.2859 or peg.1829 or peg.1036 or peg.1720 or peg.417

265. Xanthosine-5'-phosphateammonia ligase (AMP-forming), EC 6.3.4.1
   ATP_C10H13N5O13P3 + NH3_H4N + XMP_C10H12N4O9P ⇌ PPi_H2O7P2 + AMP_C10H13N5O7P + H+_H + GMP_C10H13N5O8P  (cytosol)
   Genes: GROWMATCH

266. ATPAMP phosphotransferase
   ATP_C10H13N5O13P3 + AMP_C10H13N5O7P ⇌ 2 ADP_C10H13N5O10P2  (cytosol)
   Genes: peg.137

267. isohexadecanoyl-Diacylglycerol kinase, EC 2.7.1.107
   ATP_C10H13N5O13P3 + 1,2-Diisohexadecanoyl-sn-glycerol ⇌ ADP_C10H13N5O10P2 + 1,2-diisohexadecanoyl-sn-glycerol 3-phosphate  (cytosol)
   Genes: peg.2534

268. anteisopentadecanoyl-Diacylglycerol kinase, EC 2.7.1.107
   ATP_C10H13N5O13P3 + 1,2-Dianteisopentadecanoyl-sn-glycerol ⇌ ADP_C10H13N5O10P2 + 1,2-dianteisopentadecanoyl-sn-glycerol 3-phosphate  (cytosol)
   Genes: peg.2534

269. isoheptadecanoyl-Diacylglycerol kinase, EC 2.7.1.107
   ATP_C10H13N5O13P3 + 1,2-Diisoheptadecanoyl-sn-glycerol ⇌ ADP_C10H13N5O10P2 + 1,2-diisoheptadecanoyl-sn-glycerol 3-phosphate  (cytosol)
   Genes: peg.2534

270. anteisoheptadecanoyl-Diacylglycerol kinase, EC 2.7.1.107
   ATP_C10H13N5O13P3 + 1,2-Dianteisoheptadecanoyl-sn-glycerol ⇌ ADP_C10H13N5O10P2 + 1,2-dianteisoheptadecanoyl-sn-glycerol 3-phosphate  (cytosol)
   Genes: peg.2534

271. isopentadecanoyl-Diacylglycerol kinase, EC 2.7.1.107
   ATP_C10H13N5O13P3 + 1,2-Diisopentadecanoyl-sn-glycerol ⇌ ADP_C10H13N5O10P2 + 1,2-diisopentadecanoyl-sn-glycerol 3-phosphate  (cytosol)
   Genes: peg.2534

272. isotetradecanoyl-Diacylglycerol kinase, EC 2.7.1.107
   ATP_C10H13N5O13P3 + 1,2-Diisotetradecanoyl-sn-glycerol ⇌ ADP_C10H13N5O10P2 + 1,2-diisotetradecanoyl-sn-glycerol 3-phosphate  (cytosol)
   Genes: peg.2534

273. L-amino acid ligase (gly-gln)
   ATP_C10H13N5O13P3 + Glycine_C2H5NO2 + L-Glutamine_C5H10N2O3 ⇌ ADP_C10H13N5O10P2 + Phosphate_HO4P + H+_H + Gly-Gln_C7H13N3O4  (cytosol)
   Genes: GROWMATCH

274. glycogen synthase (ADPGlc), EC 2.4.1.21
   ADPglucose_C16H23N5O15P2 + glycogen(n-1) ⇌ ADP_C10H13N5O10P2 + Glycogen_C30H52O26  (cytosol)
   Genes: peg.3098

275. diacylglycerol kinase (n-C14:0), EC 2.7.1.107
   ATP_C10H13N5O13P3 + 1,2-Diacyl-sn-glycerol ditetradecanoyl ⇌ ADP_C10H13N5O10P2 + 1,2-ditetradecanoyl-sn-glycerol 3-phosphate  (cytosol)
   Genes: peg.2534

276. diacylglycerol kinase (n-C18:0), EC 2.7.1.107
   ATP_C10H13N5O13P3 + 1,2-Diacyl-sn-glycerol dioctadecanoyl ⇌ ADP_C10H13N5O10P2 + 1,2-dioctadecanoyl-sn-glycerol 3-phosphate  (cytosol)
   Genes: peg.2534

277. diacylglycerol kinase (n-C16:0), EC 2.7.1.107
   ATP_C10H13N5O13P3 + 1,2-Diacyl-sn-glycerol dihexadecanoyl ⇌ ADP_C10H13N5O10P2 + 1,2-dihexadecanoyl-sn-glycerol 3-phosphate  (cytosol)
   Genes: peg.2534

278. Ribonucleotide reductase ADP
   ADP_C10H13N5O10P2 + trdrd_C6H9NO2R2S2 → H2O_H2O + dADP_C10H13N5O9P2 + trdox_C6H7NO2R2S2  (cytosol)
   Genes: peg.1741 and peg.1742 and peg.1743

279. NAD kinase (dATP), EC 2.7.1.23
   NAD_C21H26N7O14P2 + dATP_C10H13N5O12P3 ⇌ NADP_C21H26N7O17P3 + dADP_C10H13N5O9P2  (cytosol)
   Genes: peg.1162

280. ATPAMP phosphotransferase, EC 2.7.4.3
   ATP_C10H13N5O13P3 + dAMP_C10H13N5O6P ⇌ ADP_C10H13N5O10P2 + dADP_C10H13N5O9P2  (cytosol)
   Genes: peg.137

281. ATP:5-dehydro-2-deoxy-D-gluconate 6-phosphotransferase, EC 2.7.1.92
   ATP_C10H13N5O13P3 + DKH_C6H9O6 ⇌ ADP_C10H13N5O10P2 + DKHP_C6H9O9P  (cytosol)
   Genes: peg.3979 and peg.3980

282. ATP4-amino-2-methyl-5-phosphomethylpyrimidine phosphotransferase
   ATP_C10H13N5O13P3 + 4-Amino-5-phosphomethyl-2-methylpyrimidine_C6H9N3O4P ⇌ ADP_C10H13N5O10P2 + 4-Amino-2-methyl-5-diphosphomethylpyrimidine_C6H9N3O7P2  (cytosol)
   Genes: peg.1172

283. 2-Methyl-4-amino-5-hydroxymethylpyrimidine-diphosphate4-methyl-5-
   H+_H + 4-Methyl-5--2-phosphoethyl-thiazole_C6H9NO4PS + 4-Amino-2-methyl-5-diphosphomethylpyrimidine_C6H9N3O7P2 ⇌ PPi_H2O7P2 + Thiamine phosphate  (cytosol)
   Genes: peg.3834

284. isohexadecanoyl-phosphatidate cytidylyltransferase, EC 2.7.7.41
   CTP_C9H13N3O14P3 + 1,2-diisohexadecanoyl-sn-glycerol 3-phosphate ⇌ PPi_H2O7P2 + CDP-1,2-diisohexadecanoylglycerol  (cytosol)
   Genes: peg.1657

285. isohexadecanoyl-CDPdiacylglycerol:sn-glycerol-3-phosphate 3-phosphatidyltransferase, EC 2.7.8.5
   Glycerol-3-phosphate_C3H8O6P + CDP-1,2-diisohexadecanoylglycerol ⇌ CMP_C9H13N3O8P + Diisohexadecanoylphosphatidylglycerophosphate  (cytosol)
   Genes: peg.1695

286. isohexadecanoyl-lipoteichoic acid synthesis (n=24), linked, unsubstituted, EC 2.7.8.12
   24 CDPglycerol_C12H19N3O13P2 + Diglucosyl-1,2 diisohexadecanoylglycerol ⇌ 24 CMP_C9H13N3O8P + Isohexadecanoyllipoteichoic acid (n=24), linked, unsubstituted  (cytosol)
   Genes: peg.3579

287. anteisopentadecanoyl-lipoteichoic acid synthesis (n=24), linked, unsubstituted, EC 2.7.8.12
   24 CDPglycerol_C12H19N3O13P2 + Diglucosyl-1,2 dianteisopentadecanoylglycerol ⇌ 24 CMP_C9H13N3O8P + Anteisopentadecanoyllipoteichoic acid (n=24), linked, unsubstituted  (cytosol)
   Genes: peg.3579

288. isopentadecanoyl-lipoteichoic acid synthesis (n=24), linked, unsubstituted, EC 2.7.8.12
   24 CDPglycerol_C12H19N3O13P2 + Diglucosyl-1,2 diisopentadecanoylglycerol ⇌ 24 CMP_C9H13N3O8P + Isopentadecanoyllipoteichoic acid (n=24), linked, unsubstituted  (cytosol)
   Genes: peg.3579

289. isotetradecanoyl-lipoteichoic acid synthesis (n=24), linked, unsubstituted, EC 2.7.8.12
   24 CDPglycerol_C12H19N3O13P2 + Diglucosyl-1,2 diisotetradecanoylglycerol ⇌ 24 CMP_C9H13N3O8P + Isotetradecanoyllipoteichoic acid (n=24), linked, unsubstituted  (cytosol)
   Genes: peg.3579

290. anteisoheptadecanoyl-lipoteichoic acid synthesis (n=24), linked, unsubstituted, EC 2.7.8.12
   24 CDPglycerol_C12H19N3O13P2 + Diglucosyl-1,2 dianteisoheptadecanoylglycerol ⇌ 24 CMP_C9H13N3O8P + Anteisoheptadecanoyllipoteichoic acid (n=24), linked, unsubstituted  (cytosol)
   Genes: peg.3579

291. isoheptadecanoyl-lipoteichoic acid synthesis (n=24), linked, unsubstituted, EC 2.7.8.12
   24 CDPglycerol_C12H19N3O13P2 + Diglucosyl-1,2 diisoheptadecanoylglycerol ⇌ 24 CMP_C9H13N3O8P + Isoheptadecanoyllipoteichoic acid (n=24), linked, unsubstituted  (cytosol)
   Genes: peg.3579

292. myristoyl-lipoteichoic acid synthesis (n=24), linked, unsubstituted, EC 2.7.8.12
   24 CDPglycerol_C12H19N3O13P2 + Diglucosyl-1,2 dimyristoylglycerol ⇌ 24 CMP_C9H13N3O8P + Myristoyllipoteichoic acid (n=24), linked, unsubstituted  (cytosol)
   Genes: peg.3579